Biosynthesis of amino acids - Bacillus thuringiensis serovar finitimus YBT-020
KEGG pathway btf01230
Organism: Bacillus thuringiensis serovar finitimus YBT-020 (Prokaryotes > Bacteria > Bacilli > Bacillus)
The steps and any description are KEGG's general ones. This genome's genes are matched to them by orthology.
Class: Pathway map

Valine/isoleucine biosynthesis, pyruvate => valine / 2-oxobutanoate => isoleucine (module M00019, complete in this genome):
1. Pyruvate => (S)-2-Acetolactate. (S)-2-Acetolactate + CO2 <=> 2 Pyruvate (R00226, EC 2.2.1.6). Catalysed by acetolactate synthase I/II/III large subunit: YBT020_02110, YBT020_04620, YBT020_07635, YBT020_09660, YBT020_25505; acetolactate synthase I/III small subunit: ilvH (YBT020_07640), YBT020_09665.
2. (S)-2-Acetolactate <=> 3-Hydroxy-3-methyl-2-oxobutanoic acid (R05071, EC 1.1.1.86). Catalysed by ketol-acid reductoisomerase: YBT020_07645, YBT020_09670.
3. 3-Hydroxy-3-methyl-2-oxobutanoic acid => (R)-2,3-Dihydroxy-3-methylbutanoate. (R)-2,3-Dihydroxy-3-methylbutanoate + NADP+ <=> 3-Hydroxy-3-methyl-2-oxobutanoic acid + NADPH + H+ (R04440, EC 1.1.1.86). Catalysed by ketol-acid reductoisomerase: YBT020_07645, YBT020_09670.
Alternative to steps 2-3: (S)-2-Acetolactate => (R)-2,3-Dihydroxy-3-methylbutanoate. (R)-2,3-Dihydroxy-3-methylbutanoate + NADP+ <=> (S)-2-Acetolactate + NADPH + H+ (R04439, EC 1.1.1.86). Catalysed by ketol-acid reductoisomerase: YBT020_07645, YBT020_09670.
4. (R)-2,3-Dihydroxy-3-methylbutanoate => 3-Methyl-2-oxobutanoic acid. (R)-2,3-Dihydroxy-3-methylbutanoate <=> 3-Methyl-2-oxobutanoic acid + H2O (R04441, EC 4.2.1.9). Catalysed by dihydroxy-acid dehydratase: YBT020_09675.
5. 3-Methyl-2-oxobutanoic acid <=> L-Valine. L-Valine + 2-Oxoglutarate <=> 3-Methyl-2-oxobutanoic acid + L-Glutamate (R01214, EC 2.6.1.42). Catalysed by branched-chain amino acid aminotransferase: YBT020_07630, YBT020_09655.
6. New starting compound: 2-Oxobutanoate => (S)-2-Aceto-2-hydroxybutanoate. Pyruvate + 2-Oxobutanoate <=> (S)-2-Aceto-2-hydroxybutanoate + CO2 (R08648, EC 2.2.1.6). Catalysed by acetolactate synthase I/II/III large subunit: YBT020_02110, YBT020_04620, YBT020_07635, YBT020_09660, YBT020_25505; acetolactate synthase I/III small subunit: ilvH, YBT020_09665.
7. (S)-2-Aceto-2-hydroxybutanoate <=> (R)-3-Hydroxy-3-methyl-2-oxopentanoate (R05069, EC 1.1.1.86). Catalysed by ketol-acid reductoisomerase: YBT020_07645, YBT020_09670.
8. (R)-3-Hydroxy-3-methyl-2-oxopentanoate => (R)-2,3-Dihydroxy-3-methylpentanoate. (R)-2,3-Dihydroxy-3-methylpentanoate + NADP+ <=> (R)-3-Hydroxy-3-methyl-2-oxopentanoate + NADPH + H+ (R05068, EC 1.1.1.86). Catalysed by ketol-acid reductoisomerase: YBT020_07645, YBT020_09670.
9. (R)-2,3-Dihydroxy-3-methylpentanoate => (S)-3-Methyl-2-oxopentanoic acid. (R)-2,3-Dihydroxy-3-methylpentanoate <=> (S)-3-Methyl-2-oxopentanoic acid + H2O (R05070, EC 4.2.1.9). Catalysed by dihydroxy-acid dehydratase: YBT020_09675.
10. (S)-3-Methyl-2-oxopentanoic acid <=> L-Isoleucine. L-Isoleucine + 2-Oxoglutarate <=> (S)-3-Methyl-2-oxopentanoic acid + L-Glutamate (R02199, EC 2.6.1.42). Catalysed by branched-chain amino acid aminotransferase: YBT020_07630, YBT020_09655.

Lysine biosynthesis, acetyl-DAP pathway, aspartate => lysine (module M00525, complete in this genome):
1. L-Aspartate => 4-Phospho-L-aspartate. ATP + L-Aspartate <=> ADP + 4-Phospho-L-aspartate (R00480, EC 2.7.2.4). Catalysed by aspartate kinase: YBT020_09470, YBT020_18625.
2. 4-Phospho-L-aspartate => L-Aspartate 4-semialdehyde. L-Aspartate 4-semialdehyde + Orthophosphate + NADP+ <=> 4-Phospho-L-aspartate + NADPH + H+ (R02291, EC 1.2.1.11). Catalysed by aspartate-semialdehyde dehydrogenase: YBT020_12320, YBT020_18630.
3. L-Aspartate 4-semialdehyde => (2S,4S)-4-Hydroxy-2,3,4,5-tetrahydrodipicolinate. L-Aspartate 4-semialdehyde + Pyruvate <=> (2S,4S)-4-Hydroxy-2,3,4,5-tetrahydrodipicolinate + H2O (R10147, EC 4.3.3.7). Catalysed by 4-hydroxy-tetrahydrodipicolinate synthase: YBT020_14155, YBT020_18620.
4. (2S,4S)-4-Hydroxy-2,3,4,5-tetrahydrodipicolinate => 2,3,4,5-Tetrahydrodipicolinate. 2,3,4,5-Tetrahydrodipicolinate + NAD+ + H2O <=> (2S,4S)-4-Hydroxy-2,3,4,5-tetrahydrodipicolinate + NADH + H+ (R04198, EC 1.17.1.8). Catalysed by 4-hydroxy-tetrahydrodipicolinate reductase: YBT020_08310. Alternatively: 2,3,4,5-Tetrahydrodipicolinate + NADP+ + H2O <=> (2S,4S)-4-Hydroxy-2,3,4,5-tetrahydrodipicolinate + NADPH + H+ (R04199, EC 1.17.1.8). Catalysed by 4-hydroxy-tetrahydrodipicolinate reductase: YBT020_08310.
5. 2,3,4,5-Tetrahydrodipicolinate => N-Acetyl-L-2-amino-6-oxopimelate. 2,3,4,5-Tetrahydrodipicolinate + Acetyl-CoA + H2O <=> N-Acetyl-L-2-amino-6-oxopimelate + CoA (R04364, EC 2.3.1.89). Catalysed by tetrahydrodipicolinate N-acetyltransferase: YBT020_19570.
6. N-Acetyl-L-2-amino-6-oxopimelate => N6-Acetyl-LL-2,6-diaminoheptanedioate. N6-Acetyl-LL-2,6-diaminoheptanedioate + 2-Oxoglutarate <=> N-Acetyl-L-2-amino-6-oxopimelate + L-Glutamate (R04467, EC 2.6.1.-). Catalysed by aminotransferase: YBT020_19720.
7. N6-Acetyl-LL-2,6-diaminoheptanedioate => LL-2,6-Diaminoheptanedioate. N6-Acetyl-LL-2,6-diaminoheptanedioate + H2O <=> Acetate + LL-2,6-Diaminoheptanedioate (R02733, EC 3.5.1.47). Catalysed by N-acetyldiaminopimelate deacetylase: YBT020_19565.
8. LL-2,6-Diaminoheptanedioate <=> meso-2,6-Diaminoheptanedioate (R02735, EC 5.1.1.7). Catalysed by diaminopimelate epimerase: dapF (YBT020_24495).
9. meso-2,6-Diaminoheptanedioate => L-Lysine. meso-2,6-Diaminoheptanedioate <=> L-Lysine + CO2 (R00451, EC 4.1.1.20). Catalysed by diaminopimelate decarboxylase: YBT020_07745.

Methionine biosynthesis, aspartate => homoserine => methionine (module M00017, complete in this genome):
1. L-Aspartate => 4-Phospho-L-aspartate. Reaction R00480 (YBT020_09470, YBT020_18625), as in step 1 of module M00525.
2. 4-Phospho-L-aspartate => L-Aspartate 4-semialdehyde. Reaction R02291 (YBT020_12320, YBT020_18630), as in step 2 of module M00525.
3. L-Aspartate 4-semialdehyde => L-Homoserine. L-Homoserine + NAD+ <=> L-Aspartate 4-semialdehyde + NADH + H+ (R01773, EC 1.1.1.3). Catalysed by homoserine dehydrogenase: YBT020_10245, YBT020_13015, YBT020_26950. Alternatively: L-Homoserine + NADP+ <=> L-Aspartate 4-semialdehyde + NADPH + H+ (R01775, EC 1.1.1.3). Catalysed by homoserine dehydrogenase: YBT020_10245, YBT020_13015, YBT020_26950.
4. L-Homoserine => O-Succinyl-L-homoserine. Succinyl-CoA + L-Homoserine <=> CoA + O-Succinyl-L-homoserine (R01777, EC 2.3.1.46). Catalysed by homoserine O-acetyltransferase/O-succinyltransferase: YBT020_23300; homoserine O-succinyltransferase/O-acetyltransferase: YBT020_26955.
5. O-Succinyl-L-homoserine => L-Cystathionine. O-Succinyl-L-homoserine + L-Cysteine <=> L-Cystathionine + Succinate (R03260, EC 2.5.1.48). Catalysed by cystathionine gamma-synthase: YBT020_20970.
6. From the product of step 3: L-Homoserine => O-Phospho-L-homoserine. ATP + L-Homoserine <=> ADP + O-Phospho-L-homoserine (R01771, EC 2.7.1.39). Catalysed by homoserine kinase: YBT020_10255.
7. O-Phospho-L-homoserine => L-Cystathionine. Reaction R13363. No gene is listed for this step.
8. L-Cystathionine => L-Homocysteine. L-Cystathionine + H2O <=> L-Homocysteine + Ammonia + Pyruvate (R01286, EC 4.4.1.13). Catalysed by cysteine-S-conjugate beta-lyase: YBT020_20975; cysteine-S-conjugate beta-lyase: YBT020_24095.
9. L-Homocysteine => L-Methionine. 5-Methyltetrahydrofolate + L-Homocysteine <=> Tetrahydrofolate + L-Methionine (R00946, EC 2.1.1.13). Catalysed by 5-methyltetrahydrofolate--homocysteine methyltransferase: YBT020_20960; methionine synthase / methylenetetrahydrofolate reductase (NADH): YBT020_20965. Alternatively: 5-Methyltetrahydropteroyltri-L-glutamate + L-Homocysteine <=> Tetrahydropteroyltri-L-glutamate + L-Methionine (R04405, EC 2.1.1.14). Catalysed by 5-methyltetrahydropteroyltriglutamate--homocysteine methyltransferase: YBT020_19690.

Histidine biosynthesis, PRPP => histidine (module M00026, complete in this genome):
1. 5-Phospho-alpha-D-ribose 1-diphosphate => 1-(5-Phospho-D-ribosyl)-ATP. 1-(5-Phospho-D-ribosyl)-ATP + Diphosphate <=> ATP + 5-Phospho-alpha-D-ribose 1-diphosphate (R01071, EC 2.4.2.17). Catalysed by ATP phosphoribosyltransferase: hisG (YBT020_07675); ATP phosphoribosyltransferase regulatory subunit: hisZ (YBT020_07670).
2. 1-(5-Phospho-D-ribosyl)-ATP => Phosphoribosyl-AMP. 1-(5-Phospho-D-ribosyl)-ATP + H2O <=> Phosphoribosyl-AMP + Diphosphate (R04035, EC 3.6.1.31). Catalysed by phosphoribosyl-ATP pyrophosphohydrolase: hisE (YBT020_07710).
3. Phosphoribosyl-AMP => 5-(5-Phospho-D-ribosylaminoformimino)-1-(5-phosphoribosyl)-imidazole-4-carboxamide. Phosphoribosyl-AMP + H2O <=> 5-(5-Phospho-D-ribosylaminoformimino)-1-(5-phosphoribosyl)-imidazole-4-carboxamide (R04037, EC 3.5.4.19). Catalysed by phosphoribosyl-AMP cyclohydrolase: hisI (YBT020_07705).
4. 5-(5-Phospho-D-ribosylaminoformimino)-1-(5-phosphoribosyl)-imidazole-4-carboxamide <=> N-(5'-Phospho-D-1'-ribulosylformimino)-5-amino-1-(5''-phospho-D-ribosyl)-4-imidazolecarboxamide (R04640, EC 5.3.1.16). Catalysed by phosphoribosylformimino-5-aminoimidazole carboxamide ribotide isomerase: YBT020_07695.
5. N-(5'-Phospho-D-1'-ribulosylformimino)-5-amino-1-(5''-phospho-D-ribosyl)-4-imidazolecarboxamide => D-erythro-1-(Imidazol-4-yl)glycerol 3-phosphate. N-(5'-Phospho-D-1'-ribulosylformimino)-5-amino-1-(5''-phospho-D-ribosyl)-4-imidazolecarboxamide + L-Glutamine <=> D-erythro-1-(Imidazol-4-yl)glycerol 3-phosphate + 1-(5'-Phosphoribosyl)-5-amino-4-imidazolecarboxamide + L-Glutamate (R04558, EC 4.3.2.10). Catalysed by imidazole glycerol-phosphate synthase subunit HisF: YBT020_07700; imidazole glycerol-phosphate synthase subunit HisH: hisH (YBT020_07690).
6. D-erythro-1-(Imidazol-4-yl)glycerol 3-phosphate => 3-(Imidazol-4-yl)-2-oxopropyl phosphate. D-erythro-1-(Imidazol-4-yl)glycerol 3-phosphate <=> 3-(Imidazol-4-yl)-2-oxopropyl phosphate + H2O (R03457, EC 4.2.1.19). Catalysed by imidazoleglycerol-phosphate dehydratase: hisB (YBT020_07685).
7. 3-(Imidazol-4-yl)-2-oxopropyl phosphate => L-Histidinol phosphate. L-Histidinol phosphate + 2-Oxoglutarate <=> 3-(Imidazol-4-yl)-2-oxopropyl phosphate + L-Glutamate (R03243, EC 2.6.1.9). Catalysed by histidinol-phosphate aminotransferase: YBT020_08240, YBT020_14735.
8. L-Histidinol phosphate => L-Histidinol. L-Histidinol phosphate + H2O <=> L-Histidinol + Orthophosphate (R03013, EC 3.1.3.15). Catalysed by histidinol-phosphatase (PHP family): YBT020_07715.
9. L-Histidinol => L-Histidinal. L-Histidinol + NAD+ <=> L-Histidinal + NADH + H+ (R03012, EC 1.1.1.23). Catalysed by histidinol dehydrogenase: hisD (YBT020_07680).
10. L-Histidinal => L-Histidine. L-Histidinal + H2O + NAD+ <=> L-Histidine + NADH + H+ (R01163, EC 1.1.1.23). Catalysed by histidinol dehydrogenase: hisD.

Shikimate pathway, phosphoenolpyruvate + erythrose-4P => chorismate (module M00022, complete in this genome):
1. Phosphoenolpyruvate + D-Erythrose 4-phosphate => 2-Dehydro-3-deoxy-D-arabino-heptonate 7-phosphate. Phosphoenolpyruvate + D-Erythrose 4-phosphate + H2O <=> 2-Dehydro-3-deoxy-D-arabino-heptonate 7-phosphate + Orthophosphate (R01826, EC 2.5.1.54). Catalysed by 3-deoxy-7-phosphoheptulonate synthase / chorismate mutase: YBT020_14745.
2. 2-Dehydro-3-deoxy-D-arabino-heptonate 7-phosphate => 3-Dehydroquinate. 2-Dehydro-3-deoxy-D-arabino-heptonate 7-phosphate <=> 3-Dehydroquinate + Orthophosphate (R03083, EC 4.2.3.4). Catalysed by 3-dehydroquinate synthase: aroB (YBT020_08235).
3. 3-Dehydroquinate => 3-Dehydroshikimate. 3-Dehydroquinate <=> 3-Dehydroshikimate + H2O (R03084, EC 4.2.1.10). Catalysed by 3-dehydroquinate dehydratase II: YBT020_20725.
4. 3-Dehydroshikimate => Shikimate. Shikimate + NADP+ <=> 3-Dehydroshikimate + NADPH + H+ (R02413, EC 1.1.1.25). Catalysed by shikimate dehydrogenase: aroE (YBT020_21350).
5. Shikimate => Shikimate 3-phosphate. ATP + Shikimate <=> ADP + Shikimate 3-phosphate (R02412, EC 2.7.1.71). Catalysed by shikimate kinase: aroK (YBT020_20890).
6. Shikimate 3-phosphate => 5-O-(1-Carboxyvinyl)-3-phosphoshikimate. Phosphoenolpyruvate + Shikimate 3-phosphate <=> Orthophosphate + 5-O-(1-Carboxyvinyl)-3-phosphoshikimate (R03460, EC 2.5.1.19). Catalysed by 3-phosphoshikimate 1-carboxyvinyltransferase: YBT020_14725.
7. 5-O-(1-Carboxyvinyl)-3-phosphoshikimate => Chorismate. 5-O-(1-Carboxyvinyl)-3-phosphoshikimate <=> Chorismate + Orthophosphate (R01714, EC 4.2.3.5). Catalysed by chorismate synthase: YBT020_08230, YBT020_14740.

Glycolysis, core module involving three-carbon compounds (module M00002, complete in this genome):
1. Glycerone phosphate <=> D-Glyceraldehyde 3-phosphate. D-Glyceraldehyde 3-phosphate <=> Glycerone phosphate (R01015, EC 5.3.1.1). Catalysed by triosephosphate isomerase (TIM): tpiA (YBT020_25365).
2. D-Glyceraldehyde 3-phosphate <=> 3-Phospho-D-glyceroyl phosphate. D-Glyceraldehyde 3-phosphate + Orthophosphate + NAD+ <=> 3-Phospho-D-glyceroyl phosphate + NADH + H+ (R01061, EC 1.2.1.12, 1.2.1.59). Catalysed by glyceraldehyde 3-phosphate dehydrogenase (phosphorylating): YBT020_25375; glyceraldehyde-3-phosphate dehydrogenase (NAD(P)+) (phosphorylating): YBT020_22535. Alternatively: D-Glyceraldehyde 3-phosphate + Orthophosphate + NADP+ <=> 3-Phospho-D-glyceroyl phosphate + NADPH + H+ (R01063, EC 1.2.1.59). Catalysed by glyceraldehyde-3-phosphate dehydrogenase (NAD(P)+) (phosphorylating): YBT020_22535.
3. 3-Phospho-D-glyceroyl phosphate <=> 3-Phospho-D-glycerate. ATP + 3-Phospho-D-glycerate <=> ADP + 3-Phospho-D-glyceroyl phosphate (R01512, EC 2.7.2.3). Catalysed by phosphoglycerate kinase: pgk (YBT020_25370).
4. 3-Phospho-D-glycerate <=> 2-Phospho-D-glycerate. 2-Phospho-D-glycerate <=> 3-Phospho-D-glycerate (R01518, EC 5.4.2.11, 5.4.2.12). Catalysed by 2,3-bisphosphoglycerate-dependent phosphoglycerate mutase: YBT020_09155, YBT020_10765, gpmA (YBT020_12590), YBT020_18345, YBT020_24670; 2,3-bisphosphoglycerate-independent phosphoglycerate mutase: YBT020_25360.
5. 2-Phospho-D-glycerate <=> Phosphoenolpyruvate. 2-Phospho-D-glycerate <=> Phosphoenolpyruvate + H2O (R00658, EC 4.2.1.11). Catalysed by enolase 1/2/3: eno (YBT020_25355).
6. Phosphoenolpyruvate => Pyruvate. ATP + Pyruvate <=> ADP + Phosphoenolpyruvate (R00200, EC 2.7.1.40). Catalysed by pyruvate kinase: YBT020_16405, YBT020_22610.

Tryptophan biosynthesis, chorismate => tryptophan (module M00023, complete in this genome):
1. Chorismate => Anthranilate. Chorismate + Ammonia <=> Anthranilate + Pyruvate + H2O (R00985, EC 4.1.3.27). Catalysed by anthranilate synthase component I: YBT020_06840; anthranilate synthase component II: YBT020_06845. Alternatively: Chorismate + L-Glutamine <=> Anthranilate + Pyruvate + L-Glutamate (R00986, EC 4.1.3.27). Catalysed by anthranilate synthase component I: YBT020_06840; anthranilate synthase component II: YBT020_06845.
2. Anthranilate => N-(5-Phospho-D-ribosyl)anthranilate. N-(5-Phospho-D-ribosyl)anthranilate + Diphosphate <=> Anthranilate + 5-Phospho-alpha-D-ribose 1-diphosphate (R01073, EC 2.4.2.18). Catalysed by anthranilate phosphoribosyltransferase: trpD (YBT020_06850).
3. N-(5-Phospho-D-ribosyl)anthranilate <=> 1-(2-Carboxyphenylamino)-1-deoxy-D-ribulose 5-phosphate (R03509, EC 5.3.1.24). Catalysed by phosphoribosylanthranilate isomerase: YBT020_06860.
4. 1-(2-Carboxyphenylamino)-1-deoxy-D-ribulose 5-phosphate => Indoleglycerol phosphate. 1-(2-Carboxyphenylamino)-1-deoxy-D-ribulose 5-phosphate <=> Indoleglycerol phosphate + CO2 + H2O (R03508, EC 4.1.1.48). Catalysed by indole-3-glycerol phosphate synthase: trpC (YBT020_06855).
5. Indoleglycerol phosphate => L-Tryptophan. L-Serine + Indoleglycerol phosphate <=> L-Tryptophan + D-Glyceraldehyde 3-phosphate + H2O (R02722, EC 4.2.1.20). Catalysed by tryptophan synthase alpha chain: trpA (YBT020_06870); tryptophan synthase beta chain: YBT020_06865.

Ornithine biosynthesis, glutamate => ornithine (module M00028, complete in this genome):
1. L-Glutamate => N-Acetyl-L-glutamate. Acetyl-CoA + L-Glutamate <=> CoA + N-Acetyl-L-glutamate (R00259, EC 2.3.1.1). Catalysed by amino-acid N-acetyltransferase: YBT020_04450; glutamate N-acetyltransferase / amino-acid N-acetyltransferase: argJ (YBT020_20350).
2. N-Acetyl-L-glutamate => N-Acetyl-L-glutamate 5-phosphate. ATP + N-Acetyl-L-glutamate <=> ADP + N-Acetyl-L-glutamate 5-phosphate (R02649, EC 2.7.2.8). Catalysed by acetylglutamate kinase: YBT020_20345.
3. N-Acetyl-L-glutamate 5-phosphate => N-Acetyl-L-glutamate 5-semialdehyde. N-Acetyl-L-glutamate 5-semialdehyde + Orthophosphate + NADP+ <=> N-Acetyl-L-glutamate 5-phosphate + NADPH + H+ (R03443, EC 1.2.1.38). Catalysed by N-acetyl-gamma-glutamyl-phosphate reductase: argC (YBT020_20355).
4. N-Acetyl-L-glutamate 5-semialdehyde => N-Acetylornithine. N-Acetylornithine + 2-Oxoglutarate <=> N-Acetyl-L-glutamate 5-semialdehyde + L-Glutamate (R02283, EC 2.6.1.11). Catalysed by acetylornithine/N-succinyldiaminopimelate aminotransferase: rocD (YBT020_05270), YBT020_15045, argD (YBT020_20340).
5. N-Acetylornithine => L-Ornithine. N-Acetylornithine + H2O <=> Acetate + L-Ornithine (R00669, EC 3.5.1.16). Catalysed by acetylornithine deacetylase: YBT020_11745. Alternatively: N-Acetylornithine + L-Glutamate <=> L-Ornithine + N-Acetyl-L-glutamate (R02282, EC 2.3.1.35). Catalysed by glutamate N-acetyltransferase / amino-acid N-acetyltransferase: argJ.

Cysteine biosynthesis, methionine => cysteine (module M00609, complete in this genome):
1. L-Methionine => S-Adenosyl-L-methionine. Orthophosphate + Diphosphate + S-Adenosyl-L-methionine <=> ATP + L-Methionine + H2O (R00177, EC 2.5.1.6). Catalysed by S-adenosylmethionine synthetase: YBT020_23490.
2. S-Adenosyl-L-methionine <=> S-Adenosyl-L-homocysteine (R10404, EC 2.1.1.-). Catalysed by putative AdoMet-dependent methyltransferase: YBT020_21550.
3. S-Adenosyl-L-homocysteine => S-Ribosyl-L-homocysteine. S-Adenosyl-L-homocysteine + H2O <=> S-Ribosyl-L-homocysteine + Adenine (R00194, EC 3.2.2.9). Catalysed by adenosylhomocysteine nucleosidase: YBT020_12780, YBT020_14340, YBT020_21545.
4. S-Ribosyl-L-homocysteine => L-Homocysteine. S-Ribosyl-L-homocysteine <=> (S)-4,5-Dihydroxypentane-2,3-dione + L-Homocysteine (R01291, EC 4.4.1.21). Catalysed by S-ribosylhomocysteine lyase: YBT020_23635.
5. L-Homocysteine => L-Cystathionine. O-Acetyl-L-serine + L-Homocysteine <=> L-Cystathionine + Acetate (R10305, EC 2.5.1.134). Catalysed by cystathionine beta-synthase (O-acetyl-L-serine): YBT020_21540.
6. L-Cystathionine => L-Cysteine. L-Cystathionine + H2O <=> L-Cysteine + Ammonia + 2-Oxobutanoate (R01001, EC 4.4.1.1). Catalysed by cystathionine gamma-lyase / homocysteine desulfhydrase: YBT020_21535.

Pentose phosphate pathway, non-oxidative phase, fructose-6P => ribose-5P (module M00007, complete in this genome):
1. D-Fructose 6-phosphate + D-Glyceraldehyde 3-phosphate <=> D-Erythrose 4-phosphate + D-Xylulose 5-phosphate (R01067, EC 2.2.1.1). Catalysed by transketolase: YBT020_16665, YBT020_18070.
2. D-Erythrose 4-phosphate + D-Fructose 6-phosphate <=> Sedoheptulose 7-phosphate + D-Glyceraldehyde 3-phosphate. Sedoheptulose 7-phosphate + D-Glyceraldehyde 3-phosphate <=> D-Erythrose 4-phosphate + D-Fructose 6-phosphate (R08575, EC 2.2.1.2). Catalysed by transaldolase: YBT020_03620, YBT020_16655.
3. Sedoheptulose 7-phosphate + D-Glyceraldehyde 3-phosphate <=> D-Ribose 5-phosphate + D-Xylulose 5-phosphate (R01641, EC 2.2.1.1). Catalysed by transketolase: YBT020_16665, YBT020_18070.
4. D-Xylulose 5-phosphate <=> D-Ribulose 5-phosphate. D-Ribulose 5-phosphate <=> D-Xylulose 5-phosphate (R01529, EC 5.1.3.1). Catalysed by ribulose-phosphate 3-epimerase: YBT020_18950.
5. D-Ribulose 5-phosphate <=> D-Ribose 5-phosphate. D-Ribose 5-phosphate <=> D-Ribulose 5-phosphate (R01056, EC 5.3.1.6). Catalysed by ribose 5-phosphate isomerase A: YBT020_13940; ribose 5-phosphate isomerase B: YBT020_26515.

Citrate cycle, first carbon oxidation, oxaloacetate => 2-oxoglutarate (module M00010, complete in this genome):
1. Oxaloacetate + Acetyl-CoA => Citrate. Citrate + CoA <=> Acetyl-CoA + H2O + Oxaloacetate (R00351, EC 2.3.3.1, 2.3.3.5). Catalysed by citrate synthase: YBT020_11940; 2-methylcitrate synthase: YBT020_22590.
2. Citrate => Isocitrate. Citrate <=> cis-Aconitate + H2O (R01325, EC 4.2.1.3). Catalysed by aconitate hydratase A / 2-methylisocitrate dehydratase: YBT020_17720. Then: Isocitrate <=> cis-Aconitate + H2O (R01900, EC 4.2.1.3). Catalysed by aconitate hydratase A / 2-methylisocitrate dehydratase: YBT020_17720. Alternatively: Citrate <=> Isocitrate (R01324, EC 4.2.1.3). Catalysed by aconitate hydratase A / 2-methylisocitrate dehydratase: YBT020_17720.
3. Isocitrate => 2-Oxoglutarate. Isocitrate + NADP+ <=> Oxalosuccinate + NADPH + H+ (R01899, EC 1.1.1.42). Catalysed by isocitrate dehydrogenase: YBT020_22585. Then: Oxalosuccinate <=> 2-Oxoglutarate + CO2 (R00268, EC 1.1.1.42). Catalysed by isocitrate dehydrogenase: YBT020_22585. Alternatively: Isocitrate + NADP+ <=> 2-Oxoglutarate + CO2 + NADPH + H+ (R00267, EC 1.1.1.42). Catalysed by isocitrate dehydrogenase: YBT020_22585.

Proline biosynthesis, glutamate => proline (module M00015, complete in this genome):
1. L-Glutamate => L-Glutamyl 5-phosphate. ATP + L-Glutamate <=> ADP + L-Glutamyl 5-phosphate (R00239, EC 2.7.2.11). Catalysed by glutamate 5-kinase: YBT020_14885.
2. L-Glutamyl 5-phosphate => L-Glutamate 5-semialdehyde. L-Glutamate 5-semialdehyde + Orthophosphate + NADP+ <=> L-Glutamyl 5-phosphate + NADPH + H+ (R03313, EC 1.2.1.41). Catalysed by glutamate-5-semialdehyde dehydrogenase: proA (YBT020_14880).
3. L-Glutamate 5-semialdehyde => (S)-1-Pyrroline-5-carboxylate. L-Glutamate 5-semialdehyde <=> (S)-1-Pyrroline-5-carboxylate + H2O (R03314). Non-enzymatic.
4. (S)-1-Pyrroline-5-carboxylate => L-Proline. L-Proline + NADP+ <=> (S)-1-Pyrroline-5-carboxylate + NADPH + H+ (R01251, EC 1.5.1.2). Catalysed by pyrroline-5-carboxylate reductase: YBT020_00985, YBT020_14890, YBT020_15570, YBT020_20375.

Arginine biosynthesis, ornithine => arginine (module M00844, complete in this genome):
1. Carbamoyl phosphate + L-Ornithine => L-Citrulline. Carbamoyl phosphate + L-Ornithine <=> Orthophosphate + L-Citrulline (R01398, EC 2.1.3.3). Catalysed by ornithine carbamoyltransferase: YBT020_20335.
2. L-Citrulline + L-Aspartate => N-(L-Arginino)succinate. ATP + L-Citrulline + L-Aspartate <=> AMP + Diphosphate + N-(L-Arginino)succinate (R01954, EC 6.3.4.5). Catalysed by argininosuccinate synthase: YBT020_22780.
3. N-(L-Arginino)succinate => L-Arginine + Fumarate. N-(L-Arginino)succinate <=> Fumarate + L-Arginine (R01086, EC 4.3.2.1). Catalysed by argininosuccinate lyase: YBT020_17380, YBT020_22775, YBT020_25585.

Cysteine biosynthesis, serine => cysteine (module M00021, complete in this genome):
1. L-Serine => O-Acetyl-L-serine. L-Serine + Acetyl-CoA <=> O-Acetyl-L-serine + CoA (R00586, EC 2.3.1.30). Catalysed by serine O-acetyltransferase: YBT020_00425.
2. O-Acetyl-L-serine + Hydrogen sulfide => L-Cysteine. O-Acetyl-L-serine + Hydrogen sulfide <=> L-Cysteine + Acetate (R00897, EC 2.5.1.47). Catalysed by cysteine synthase: YBT020_00325, YBT020_09590.

Lysine biosynthesis, succinyl-DAP pathway, aspartate => lysine (module M00016, partly present):
1. L-Aspartate => 4-Phospho-L-aspartate. Reaction R00480 (YBT020_09470, YBT020_18625), as in step 1 of module M00525.
2. 4-Phospho-L-aspartate => L-Aspartate 4-semialdehyde. Reaction R02291 (YBT020_12320, YBT020_18630), as in step 2 of module M00525.
3. L-Aspartate 4-semialdehyde => (2S,4S)-4-Hydroxy-2,3,4,5-tetrahydrodipicolinate. Reaction R10147 (YBT020_14155, YBT020_18620), as in step 3 of module M00525.
4. (2S,4S)-4-Hydroxy-2,3,4,5-tetrahydrodipicolinate => 2,3,4,5-Tetrahydrodipicolinate. Reaction R04198 (YBT020_08310), as in step 4 of module M00525. Alternatively: Reaction R04199 (YBT020_08310), as in step 4 of module M00525.
5. 2,3,4,5-Tetrahydrodipicolinate => N-Succinyl-2-L-amino-6-oxoheptanedioate. Reaction R04365. No gene is listed for this step.
6. N-Succinyl-2-L-amino-6-oxoheptanedioate => N-Succinyl-LL-2,6-diaminoheptanedioate. N-Succinyl-LL-2,6-diaminoheptanedioate + 2-Oxoglutarate <=> N-Succinyl-2-L-amino-6-oxoheptanedioate + L-Glutamate (R04475, EC 2.6.1.17). Catalysed by acetylornithine/N-succinyldiaminopimelate aminotransferase: rocD, YBT020_15045, argD.
7. N-Succinyl-LL-2,6-diaminoheptanedioate => LL-2,6-Diaminoheptanedioate. N-Succinyl-LL-2,6-diaminoheptanedioate + H2O <=> Succinate + LL-2,6-Diaminoheptanedioate (R02734, EC 3.5.1.18). Catalysed by succinyl-diaminopimelate desuccinylase: YBT020_23155.
8. LL-2,6-Diaminoheptanedioate => meso-2,6-Diaminoheptanedioate. Reaction R02735 (dapF), as in step 8 of module M00525.
9. meso-2,6-Diaminoheptanedioate => L-Lysine. Reaction R00451 (YBT020_07745), as in step 9 of module M00525.

Isoleucine biosynthesis, pyruvate => 2-oxobutanoate (module M00535, partly present):
1. Pyruvate => (R)-2-Methylmalate. Reaction R07399. No gene is listed for this step.
2. (R)-2-Methylmalate => 2-Methylmaleate. (R)-2-Methylmalate <=> 2-Methylmaleate + H2O (R03896, EC 4.2.1.35). Catalysed by 3-isopropylmalate/(R)-2-methylmalate dehydratase large subunit: YBT020_07660; 3-isopropylmalate/(R)-2-methylmalate dehydratase small subunit: leuD (YBT020_07665).
3. 2-Methylmaleate => D-erythro-3-Methylmalate. 2-Methylmaleate + H2O <=> D-erythro-3-Methylmalate (R03898, EC 4.2.1.35). Catalysed by 3-isopropylmalate/(R)-2-methylmalate dehydratase large subunit: YBT020_07660; 3-isopropylmalate/(R)-2-methylmalate dehydratase small subunit: leuD.
4. D-erythro-3-Methylmalate => 2-Oxobutanoate. 2-Oxobutanoate + CO2 + NADH + H+ <=> D-erythro-3-Methylmalate + NAD+ (R00994, EC 1.1.1.85). Catalysed by 3-isopropylmalate dehydrogenase: YBT020_07655.

Serine biosynthesis, glycerate-3P => serine (module M00020, partly present):
1. 3-Phospho-D-glycerate <=> 3-Phosphonooxypyruvate. 3-Phospho-D-glycerate + NAD+ <=> 3-Phosphonooxypyruvate + NADH + H+ (R01513, EC 1.1.1.95). Catalysed by D-3-phosphoglycerate dehydrogenase / 2-oxoglutarate reductase: YBT020_16110.
2. 3-Phosphonooxypyruvate <=> O-Phospho-L-serine. O-Phospho-L-serine + 2-Oxoglutarate <=> 3-Phosphonooxypyruvate + L-Glutamate (R04173, EC 2.6.1.52). Catalysed by phosphoserine aminotransferase: YBT020_16115.
3. O-Phospho-L-serine => L-Serine. Reaction R00582. No gene is listed for this step.

Formaldehyde assimilation, ribulose monophosphate pathway (module M00345, partly present):
1. D-Ribulose 5-phosphate + Formaldehyde <=> D-arabino-Hex-3-ulose 6-phosphate. Reaction R05338. No gene is listed for this step.
2. D-arabino-Hex-3-ulose 6-phosphate <=> D-Fructose 6-phosphate. Reaction R05339. No gene is listed for this step.
3. D-Fructose 6-phosphate <=> D-Fructose 1,6-bisphosphate. ATP + D-Fructose 6-phosphate <=> ADP + D-Fructose 1,6-bisphosphate (R00756, EC 2.7.1.11). Catalysed by 6-phosphofructokinase 1: YBT020_22615.
4. D-Fructose 1,6-bisphosphate <=> D-Glyceraldehyde 3-phosphate. D-Fructose 1,6-bisphosphate <=> Glycerone phosphate + D-Glyceraldehyde 3-phosphate (R01068, EC 4.1.2.13). Catalysed by fructose-bisphosphate aldolase, class II: YBT020_26615.

Further reactions:
N-Acetyl-L-citrulline => L-Citrulline. N-Acetyl-L-citrulline + H2O <=> Acetate + L-Citrulline (R09107, EC 3.5.1.16). Catalysed by acetylornithine deacetylase: YBT020_11745.
2,3,4,5-Tetrahydrodipicolinate => LL-2,6-Diaminoheptanedioate. LL-2,6-Diaminoheptanedioate + 2-Oxoglutarate <=> 2,3,4,5-Tetrahydrodipicolinate + L-Glutamate + H2O (R07613, EC 2.6.1.83). Catalysed by LL-diaminopimelate aminotransferase: YBT020_14485.
L-Threonine => 2-Oxobutanoate. L-Threonine <=> 2-Oxobutanoate + Ammonia (R00996, EC 4.3.1.19). Catalysed by threonine dehydratase: YBT020_09680, YBT020_12495.
L-Arginine => L-Ornithine + Urea. L-Arginine + H2O <=> L-Ornithine + Urea (R00551, EC 3.5.3.1). Catalysed by arginase: YBT020_00760.
O-Phospho-L-homoserine => L-Threonine. O-Phospho-L-homoserine + H2O <=> L-Threonine + Orthophosphate (R01466, EC 4.2.3.1). Catalysed by threonine synthase: YBT020_10250.
Chorismate <=> Prephenate (R01715, EC 5.4.99.5). Catalysed by 3-deoxy-7-phosphoheptulonate synthase / chorismate mutase: YBT020_14745.
Prephenate => Phenylpyruvate. Prephenate <=> Phenylpyruvate + H2O + CO2 (R01373, EC 4.2.1.51). Catalysed by prephenate dehydratase: YBT020_21850.
Phenylpyruvate => L-Phenylalanine. L-Phenylalanine + 2-Oxoglutarate <=> Phenylpyruvate + L-Glutamate (R00694, EC 2.6.1.1, 2.6.1.9). Catalysed by aspartate aminotransferase: YBT020_08375; histidinol-phosphate aminotransferase: YBT020_08240, YBT020_14735.
Prephenate => 3-(4-Hydroxyphenyl)pyruvate. Prephenate + NAD+ <=> 3-(4-Hydroxyphenyl)pyruvate + CO2 + NADH + H+ (R01728, EC 1.3.1.12). Catalysed by prephenate dehydrogenase: YBT020_14730.
3-(4-Hydroxyphenyl)pyruvate => L-Tyrosine. L-Tyrosine + 2-Oxoglutarate <=> 3-(4-Hydroxyphenyl)pyruvate + L-Glutamate (R00734, EC 2.6.1.1, 2.6.1.9). Catalysed by aspartate aminotransferase: YBT020_08375; histidinol-phosphate aminotransferase: YBT020_08240, YBT020_14735.
L-Arogenate => L-Phenylalanine. L-Arogenate <=> L-Phenylalanine + H2O + CO2 (R00691, EC 4.2.1.51). Catalysed by prephenate dehydratase: YBT020_21850.
D-Ribose 5-phosphate => 5-Phospho-alpha-D-ribose 1-diphosphate. ATP + D-Ribose 5-phosphate <=> AMP + 5-Phospho-alpha-D-ribose 1-diphosphate (R01049, EC 2.7.6.1). Catalysed by ribose-phosphate pyrophosphokinase: YBT020_00235.
Pyruvate => Oxaloacetate. ATP + Pyruvate + HCO3- <=> ADP + Orthophosphate + Oxaloacetate (R00344, EC 6.4.1.1). Catalysed by pyruvate carboxylase: YBT020_19395.
3-Methyl-2-oxobutanoic acid => alpha-Isopropylmalate. alpha-Isopropylmalate + CoA <=> Acetyl-CoA + 3-Methyl-2-oxobutanoic acid + H2O (R01213, EC 2.3.3.13). Catalysed by 2-isopropylmalate synthase: YBT020_07650.
alpha-Isopropylmalate => (2R,3S)-3-Isopropylmalate. (2R,3S)-3-Isopropylmalate <=> alpha-Isopropylmalate (R10170, EC 4.2.1.33). Catalysed by 3-isopropylmalate/(R)-2-methylmalate dehydratase large subunit: YBT020_07660; 3-isopropylmalate/(R)-2-methylmalate dehydratase small subunit: leuD.
(2R,3S)-3-Isopropylmalate => 4-Methyl-2-oxopentanoate. (2R,3S)-3-Isopropylmalate + NAD+ <=> 4-Methyl-2-oxopentanoate + CO2 + NADH + H+ (R10052, EC 1.1.1.85). Catalysed by 3-isopropylmalate dehydrogenase: YBT020_07655.
L-Aspartate <=> Oxaloacetate. L-Aspartate + 2-Oxoglutarate <=> Oxaloacetate + L-Glutamate (R00355, EC 2.6.1.1). Catalysed by aspartate aminotransferase: YBT020_08375.
L-Aspartate => L-Asparagine. ATP + L-Aspartate + Ammonia <=> AMP + Diphosphate + L-Asparagine (R00483, EC 6.3.1.1). Catalysed by aspartate--ammonia ligase: YBT020_09450.
L-Aspartate => L-Asparagine. ATP + L-Aspartate + L-Glutamine + H2O <=> AMP + Diphosphate + L-Asparagine + L-Glutamate (R00578, EC 6.3.5.4). Catalysed by asparagine synthase (glutamine-hydrolysing): YBT020_06425, YBT020_09185, YBT020_11530.
L-Glutamate => L-Glutamine. ATP + L-Glutamate + Ammonia <=> ADP + Orthophosphate + L-Glutamine (R00253, EC 6.3.1.2). Catalysed by glutamine synthetase: YBT020_18140.
L-Glutamine => L-Glutamate. 2 L-Glutamate + NADP+ <=> L-Glutamine + 2-Oxoglutarate + NADPH + H+ (R00114, EC 1.4.1.13). Catalysed by glutamate synthase (NADPH) large chain: YBT020_02890.
L-Threonine <=> Glycine. L-Threonine <=> Glycine + Acetaldehyde (R00751, EC 4.1.2.48). Catalysed by threonine aldolase: YBT020_25565.
Glycine <=> L-Serine. 5,10-Methylenetetrahydrofolate + Glycine + H2O <=> Tetrahydrofolate + L-Serine (R00945, EC 2.1.2.1). Catalysed by glycine hydroxymethyltransferase: glyA (YBT020_26505).
L-Serine => Pyruvate. L-Serine <=> Pyruvate + Ammonia (R00220, EC 4.3.1.17, 4.3.1.19). Catalysed by L-serine dehydratase: YBT020_20380, YBT020_20385; threonine dehydratase: YBT020_09680, YBT020_12495.
(S)-1-Pyrroline-5-carboxylate => L-Proline. L-Proline + NAD+ <=> (S)-1-Pyrroline-5-carboxylate + NADH + H+ (R01248, EC 1.5.1.2). Catalysed by pyrroline-5-carboxylate reductase: YBT020_00985, YBT020_14890, YBT020_15570, YBT020_20375.
O-Phospho-L-serine => L-Cysteine. O-Phospho-L-serine + Hydrogen sulfide <=> L-Cysteine + Orthophosphate (R07274, EC 2.5.1.47). Catalysed by cysteine synthase: YBT020_00325, YBT020_09590.
L-Phenylalanine => L-Tyrosine. Tetrahydrobiopterin + L-Phenylalanine + Oxygen <=> Dihydrobiopterin + L-Tyrosine + H2O (R01795, EC 1.14.16.1). Catalysed by phenylalanine-4-hydroxylase: YBT020_21460.
L-Histidinol => L-Histidine. L-Histidinol + 2 NAD+ + H2O <=> L-Histidine + 2 NADH + 2 H+ (R01158, EC 1.1.1.23). Catalysed by histidinol dehydrogenase: hisD.
L-Leucine <=> 4-Methyl-2-oxopentanoate. L-Leucine + 2-Oxoglutarate <=> 4-Methyl-2-oxopentanoate + L-Glutamate (R01090, EC 2.6.1.42). Catalysed by branched-chain amino acid aminotransferase: YBT020_07630, YBT020_09655.

Modules complete in this genome:
Lysine biosynthesis, DAP aminotransferase pathway, aspartate => lysine (M00527)
Valine/isoleucine biosynthesis, pyruvate => valine / 2-oxobutanoate => isoleucine (M00019)
Cysteine biosynthesis, serine => cysteine (M00021)
Shikimate pathway, phosphoenolpyruvate + erythrose-4P => chorismate (M00022)
Tryptophan biosynthesis, chorismate => tryptophan (M00023)
Histidine biosynthesis, PRPP => histidine (M00026)
Ornithine biosynthesis, glutamate => ornithine (M00028)
Citrate cycle, first carbon oxidation, oxaloacetate => 2-oxoglutarate (M00010)
Glycolysis, core module involving three-carbon compounds (M00002)
PRPP biosynthesis, ribose-5P => PRPP (M00005)
Lysine biosynthesis, acetyl-DAP pathway, aspartate => lysine (M00525)
Pentose phosphate pathway, non-oxidative phase, fructose-6P => ribose-5P (M00007)
Proline biosynthesis, glutamate => proline (M00015)
Methionine biosynthesis, aspartate => homoserine => methionine (M00017)
Threonine biosynthesis, aspartate => homoserine => threonine (M00018)
Isoleucine biosynthesis, threonine => 2-oxobutanoate => isoleucine (M00570)
Leucine biosynthesis, 2-oxoisovalerate => 2-oxoisocaproate (M00432)
Cysteine biosynthesis, methionine => cysteine (M00609)
Arginine biosynthesis, ornithine => arginine (M00844)
